Cell wall biosynthesis in Streptococcus mutans B
Subsystem of AGORA2 Streptococcus mutans B, a genome-scale metabolic model of Streptococcus mutans B, version 2.01. It holds 61 reactions and 35 genes.

1. R07384
   CMP + 2 H+ + Plasmenylethanolamine <=> 1-Alkenyl-2-acylglycerol + CDP-ethanolamine(1-)  (cytosol)
   Genes: SMU95_RS02925 or WP_002277953.1
   MetaNetX MNXR17268

2. CDP-glycerol polyglycerophosphate glycerophosphotransferase
   N-Acetyl-beta-D-mannosaminyl-1,4-N-acetyl-D- glucosaminyldiphosphoundecaprenol + 45 CDPglycerol <=> 45 CMP + 45 H+ + Prenol-45n teichoic acid  (cytosol)
   MetaNetX MNXR28650

3. D-alanine-polyphosphoribitol ligase
   45 D-alanine + 45 ATP + Prenol-45n teichoic acid => 45 AMP + 45 H2O + 45 Diphosphate + Prenol-45n teichoic acid-alanine substituted  (cytosol)
   Genes: SMU95_RS04470 and SMU95_RS04475 and (dltC or SMU95_RS04465) and SMU95_RS04460
   MetaNetX MNXR28649

4. Teichoic acid D-alanine substituted export
   Peptidoglycan polymer (n-1 subunits) + Prenol-45n teichoic acid-alanine substituted <=> glycerol teichoic acid (n=45), linked, D-ala substituted + Undecaprenyl phosphate  (cytosol)
   MetaNetX MNXR28654

5. UDP-N-acetylglucosamine:undecaprenylphosphate N-acetylglucosamine -1-phosphate transferase, EC 2.7.8.33
   UDP-N-acetyl-alpha-D-glucosamine(2-) + Undecaprenyl phosphate => UMP + Undecaprenyl diphospho N-acetyl-glucosamine  (cytosol)
   Genes: SMU95_RS00505
   MetaNetX MNXR81467

6. Minor teichoic acid synthesis (n=30)
   H2O + 30 UDP-N-acetyl-D-galactosamine(2-) + 30 UDPglucose <=> minor teichoic acid (acetylgalactosamine glucose phosphate, n=30) + 30 UDP + 30 UMP  (cytosol)
   MetaNetX MNXR84311

7. phospho-N-acetylmuramoyl-pentapeptide-transferase (gamma-glutamate), EC 2.7.8.13
   UDP-N-acetylmuramoyl-L-alanyl-gamma-D-glutamyl-L-lysyl-D-alanyl-D-alanine + Undecaprenyl phosphate => Undecaprenyl-diphospho-N-acetylmuramoyl-L-alanyl-gamma-D-glutamyl-L-lysyl-D-alanyl-D-alanine + UMP  (cytosol)
   Genes: SMU95_RS02925 or WP_002277953.1
   MetaNetX MNXR55822

8. UDP-N-acetylglucosamine-N-acetylmuramyl-(pentapeptide)pyrophosphoryl-undecaprenol N-acetylglucosamine transferase, EC 2.4.1.227
   Undecaprenyl-diphospho-N-acetylmuramoyl-L-alanyl-gamma-D-glutamyl-L-lysyl-D-alanyl-D-alanine + UDP-N-acetyl-alpha-D-glucosamine(2-) => H+ + Undecaprenyl-diphospho-N-acetylmuramoyl-(N-acetylglucosamine)-L-alanyl-gamma-D-glutamyl-L-lysyl-D-alanyl-D-alanine + UDP  (cytosol)
   Genes: WP_002266313.1 or SMU95_RS03100
   MetaNetX MNXR55984

9. glutamine synthetase (uaaGgla), EC 6.3.1.2
   ATP + Ammonium + Undecaprenyl-diphospho-N-acetylmuramoyl-(N-acetylglucosamine)-L-alanyl-gamma-D-glutamyl-L-lysyl-D-alanyl-D-alanine => ADP + H+ + phosphate + Undecaprenyl-diphospho-N-acetylmuramoyl-(N-acetylglucosamine)-L-alanyl-D-isoglutaminyl-L-lysyl-D-alanyl-D-alanine  (cytosol)
   Genes: SMU95_RS05365
   MetaNetX MNXR83020

10. phospho-N-acetylmuramoyl-pentapeptide-transferase (meso-2,6-diaminopimelate), EC 2.7.8.13
   Undecaprenyl phosphate + UDP-N-acetylmuramoyl-L-alanyl-D-glutamyl-meso-2,6-diaminopimeloyl-D-alanyl-D-alanine => Undecaprenyl-diphospho-N-acetylmuramoyl-L-alanyl-D-glutamyl-meso-2,6-diaminopimeloyl-D-alanyl-D-alanine + UMP  (cytosol)
   Genes: WP_002277953.1 or SMU95_RS02925
   MetaNetX MNXR4101

11. UDP-N-acetylglucosamine-N-acetylmuramyl-(pentapeptide)pyrophosphoryl-undecaprenol N-acetylglucosamine transferase, EC 2.4.1.227
   UDP-N-acetyl-alpha-D-glucosamine(2-) + Undecaprenyl-diphospho-N-acetylmuramoyl-L-alanyl-D-glutamyl-meso-2,6-diaminopimeloyl-D-alanyl-D-alanine => H+ + Undecaprenyl-diphospho-N-acetylmuramoyl-(N-acetylglucosamine)-L-ala-D-glu-meso-2,6-diaminopimeloyl-D-ala-D-ala + UDP  (cytosol)
   Genes: WP_002266313.1 or SMU95_RS03100
   MetaNetX MNXR55985

12. glutamine synthetase (uaagmda), EC 6.3.1.2
   ATP + Ammonium + Undecaprenyl-diphospho-N-acetylmuramoyl-(N-acetylglucosamine)-L-ala-D-glu-meso-2,6-diaminopimeloyl-D-ala-D-ala => ADP + H+ + phosphate + Undecaprenyl-diphospho-N-acetylmuramoyl-(N-acetylglucosamine)-L-alanyl-D-glutaminyl-meso-2,6-diaminopimeloyl-D-alanyl-D-alanine  (cytosol)
   Genes: SMU95_RS05365
   MetaNetX MNXR83021

13. Peptidoglycan subunit synthesis
   Peptidoglycan polymer (n-1 subunits) + H+ + Undecaprenyl-diphospho-N-acetylmuramoyl-(N-acetylglucosamine)-L-ala-D-glu-meso-2,6-diaminopimeloyl-D-ala-D-ala => Peptidoglycan polymer (n subunits) + CO2 + Undecaprenyl diphosphate  (cytosol)
   Genes: SMU95_RS03490 or SMU95_RS08875 or SMU95_RS04105
   MetaNetX MNXR67415

14. undecaprenyl-diphosphatase, EC 3.6.1.27
   H2O + Undecaprenyl diphosphate => H+ + phosphate + Undecaprenyl phosphate  (cytosol)
   Genes: WP_002285870.1 or SMU95_RS00515
   MetaNetX MNXR55989

15. Teichoic acid glucose substituted export
   Peptidoglycan polymer (n-1 subunits) + Prenol-45n teichoic acid-glucose substituted <=> glycerol teichoic acid (n=45), linked, glucose substituted + Undecaprenyl phosphate  (cytosol)
   MetaNetX MNXR28653

16. Teichoic acid unsubstituted export
   Peptidoglycan polymer (n-1 subunits) + Prenol-45n teichoic acid <=> glycerol teichoic acid (n=45), linked, unsubstituted + Undecaprenyl phosphate  (cytosol)
   MetaNetX MNXR28652

17. Polyglycerol-phosphate alpha-glucosyltransferase
   Prenol-45n teichoic acid + 45 UDPglucose <=> 45 H+ + Prenol-45n teichoic acid-glucose substituted + 45 UDP  (cytosol)
   MetaNetX MNXR80491

18. Ethanolamine ammonia-lyase, EC 4.3.1.7
   Ethanolamine => Acetaldehyde + Ammonium  (cytosol)
   Genes: WP_002277770.1 or SMU95_RS07855
   Rhea 15316; KEGG R00749; MetaNetX MNXR97968

19. glucosamine-1-phosphate N-acetyltransferase, EC 2.3.1.157
   Acetyl-CoA + D-Glucosamine 1-phosphate => N-Acetyl-D-glucosamine 1-phosphate + CoA + H+  (cytosol)
   Genes: 857110.3.1756_5_4.peg
   MetaNetX MNXR2417

20. glutamine synthetase (uaaAgld), EC 6.3.1.2
   ATP + Ammonium + Undecaprenyl-diphospho-N-acetylmuramoyl-(N-acetylglucosamine)-L-alanyl-D-glutamyl-L-lysyl-D-alanyl-D-alanine => ADP + H+ + phosphate + Undecaprenyl-diphospho-N-acetylmuramoyl-(N-acetylglucosamine)-L-alanyl-D-glutaminyl-L-lysyl-D-alanyl-D-alanine  (cytosol)
   Genes: SMU95_RS05365
   MetaNetX MNXR83019

21. Hexadecanoyl(palmitoyl)-glycerol-3-phosphate O-acyltransferase
   Glycerol 3-phosphate + fa6coa,Iso-C16:0 CoA Isohexadecanoyl-CoA <=> 1-hexadecanoyl-sn-glycerol 3-phosphate + CoA  (cytosol)
   Genes: WP_002268210.1 or (SMU95_RS08640 and SMU95_RS06405)
   MetaNetX MNXR80496

22. isoheptadecanoyl-UDP-glucosyltransferase (monoglucosyl)
   1,2-Diisoheptadecanoyl-sn-glycerol + UDPglucose <=> H+ + Monoglucosyl-1,2 diisoheptadecanoylglycerol + UDP  (cytosol)
   MetaNetX MNXR80528

23. isoheptadecanoyl-UDP-glucosyltransferase (diglucosyl)
   Monoglucosyl-1,2 diisoheptadecanoylglycerol + UDPglucose <=> Diglucosyl-1,2 diisoheptadecanoylglycerol + H+ + UDP  (cytosol)
   MetaNetX MNXR80519

24. isoheptadecanoyl-lipoteichoic acid synthesis (n=24), linked, unsubstituted, EC 2.7.8.12
   24 CDPglycerol + Diglucosyl-1,2 diisoheptadecanoylglycerol <=> 24 CMP + 24 H+ + Isoheptadecanoyllipoteichoic acid (n=24), linked, unsubstituted  (cytosol)
   MetaNetX MNXR28749

25. Isoheptadecanoyl-lipoteichoic acid synthesis n=24 linked glucose substituted
   Isoheptadecanoyllipoteichoic acid (n=24), linked, unsubstituted + 24 UDPglucose <=> 24 H+ + Isoheptadecanoyllipoteichoic acid (n=24), linked, glucose substituted + 24 UDP  (cytosol)
   MetaNetX MNXR80537

26. Isoheptadecanoyl-lipoteichoic acid synthesis n=24 unlinked D-alanine substituted
   24 D-alanine + 24 ATP + Isoheptadecanoyllipoteichoic acid (n=24), linked, unsubstituted => 24 AMP + 24 H2O + Isoheptadecanoyllipoteichoic acid (n=24), linked, D-alanine substituted + 24 Diphosphate  (cytosol)
   Genes: SMU95_RS04460
   MetaNetX MNXR28776

27. isoheptadecanoyl-lipoteichoic acid synthesis (n=24), linked, N-acetylglucosamine substituted, EC 2.7.8.-
   Isoheptadecanoyllipoteichoic acid (n=24), linked, unsubstituted + 24 UDP-N-acetyl-alpha-D-glucosamine(2-) <=> 24 H+ + Isoheptadecanoyllipoteichoic acid (n=24), linked, N-acetyl-D-glucosamine + 24 UDP  (cytosol)
   Genes: SMU95_RS00505
   MetaNetX MNXR67457

28. phosphoglucosamine mutase, EC 5.4.2.10
   D-Glucosamine 1-phosphate <=> D-Glucosamine 6-phosphate  (cytosol)
   Genes: 857110.3.471_3.peg
   MetaNetX MNXR4183

29. Stearoyl-glycerol-3-phosphate O-acyltransferase
   Glycerol 3-phosphate + Stearoyl-CoA (n-C18:0CoA) => 1-octadecanoyl-sn-glycerol 3-phosphate + CoA  (cytosol)
   Genes: WP_002268210.1 or (SMU95_RS06405 and SMU95_RS08640)
   MetaNetX MNXR92341

30. Stearoyl-UDP-glucosyltransferase monoglucosyl
   1,2-Diacyl-sn-glycerol (dioctadecanoyl, n-C18:0) + UDPglucose => H+ + Monoglucosyl-1,2 distearoylglycerol + UDP  (cytosol)
   MetaNetX MNXR94335

31. Stearoyl-UDP-glucosyltransferase diglucosyl
   Monoglucosyl-1,2 distearoylglycerol + UDPglucose => Diglucosyl-1,2 distearoylglycerol + H+ + UDP  (cytosol)
   MetaNetX MNXR80518

32. stearoyl-lipoteichoic acid synthesis (n=24), linked, unsubstituted, EC 2.7.8.12
   24 CDPglycerol + Diglucosyl-1,2 distearoylglycerol <=> 24 CMP + 24 H+ + Stearoyllipoteichoic acid (n=24), linked, unsubstituted  (cytosol)
   MetaNetX MNXR28748

33. Stearoyl-lipoteichoic acsd synthesis n=24 linked glucose substituted
   Stearoyllipoteichoic acid (n=24), linked, unsubstituted + 24 UDPglucose <=> 24 H+ + Stearoyllipoteichoic acid (n=24), linked, glucose substituted + 24 UDP  (cytosol)
   MetaNetX MNXR80536

34. Stearoyl-lipoteichoic acid synthesis n=24 unlinked D-alanine substituted
   24 D-alanine + 24 ATP + Stearoyllipoteichoic acid (n=24), linked, unsubstituted => 24 AMP + 24 H2O + 24 Diphosphate + Stearoyllipoteichoic acid (n=24), linked, D-alanine substituted  (cytosol)
   Genes: SMU95_RS04460
   MetaNetX MNXR28775

35. stearoyl-lipoteichoic acid synthesis (n=24), linked, N-acetylglucosamine substituted, EC 2.7.8.-
   Stearoyllipoteichoic acid (n=24), linked, unsubstituted + 24 UDP-N-acetyl-alpha-D-glucosamine(2-) <=> 24 H+ + Stearoyllipoteichoic acid (n=24), linked, N-acetyl-D-glucosamine + 24 UDP  (cytosol)
   Genes: SMU95_RS00505
   MetaNetX MNXR67456

36. Tetradecanoyl-CoA(myristoyl)-glycerol-3-phosphate O-acyltransferase
   Glycerol 3-phosphate + Tetradecanoyl-CoA (n-C14:0CoA) <=> 1-tetradecanoyl-sn-glycerol 3-phosphate + CoA  (cytosol)
   Genes: WP_002268210.1 or (SMU95_RS06405 and SMU95_RS08640)
   MetaNetX MNXR28660

37. DTDP-4-Dehydrorhamnose 3, 5-Epimerase, EC 5.1.3.13
   dTDP-4-dehydro-6-deoxy-alpha-D-glucose(2-) => dTDP-4-dehydro-6-deoxy-L-mannose(2-)  (cytosol)
   Genes: SMU95_RS06860 or WP_002283091.1
   MetaNetX MNXR74752

38. anteisoheptadecanoyl-lipoteichoic acid synthesis (n=24), linked, unsubstituted, EC 2.7.8.12
   24 CDPglycerol + Diglucosyl-1,2 dianteisoheptadecanoylglycerol <=> Anteisoheptadecanoyllipoteichoic acid (n=24), linked, unsubstituted + 24 CMP + 24 H+  (cytosol)
   MetaNetX MNXR28750

39. Anteisoheptadecanoyl-lipoteichoic acid synthesis n=24 linked glucose substituted
   Anteisoheptadecanoyllipoteichoic acid (n=24), linked, unsubstituted + 24 UDPglucose <=> Anteisoheptadecanoyllipoteichoic acid (n=24), linked, glucose substituted + 24 H+ + 24 UDP  (cytosol)
   MetaNetX MNXR80538

40. Anteisoheptadecanoyl-lipoteichoic acid synthesis n=24 unlinked D-alanine substituted
   Anteisoheptadecanoyllipoteichoic acid (n=24), linked, unsubstituted + 24 D-alanine + 24 ATP => Anteisoheptadecanoyllipoteichoic acid (n=24), linked, D-alanine substituted + 24 AMP + 24 H2O + 24 Diphosphate  (cytosol)
   Genes: SMU95_RS04460
   MetaNetX MNXR28777

41. anteisoheptadecanoyl-lipoteichoic acid synthesis (n=24), linked, N-acetylglucosamine substituted, EC 2.7.8.-
   Anteisoheptadecanoyllipoteichoic acid (n=24), linked, unsubstituted + 24 UDP-N-acetyl-alpha-D-glucosamine(2-) <=> Anteisoheptadecanoyllipoteichoic acid (n=24), linked, N-acetyl-D-glucosamine + 24 H+ + 24 UDP  (cytosol)
   Genes: SMU95_RS00505
   MetaNetX MNXR67458

42. Myristoyl-lipoteichoic acid synthesis n=24 unlinked D-alanine substituted
   24 D-alanine + 24 ATP + Myristoyllipoteichoic acid (n=24), linked, unsubstituted => 24 AMP + 24 H2O + Myristoyllipoteichoic acid (n=24), linked, D-alanine substituted + 24 Diphosphate  (cytosol)
   Genes: SMU95_RS04460
   MetaNetX MNXR94336

43. Palmitoyl-lipoteichoic acid synthesis n=24 unlinked D-alanine substituted
   24 D-alanine + 24 ATP + Palmitoyllipoteichoic acid (n=24), linked, unsubstituted => 24 AMP + 24 H2O + Palmitoyllipoteichoic acid (n=24), linked, D-alanine substituted + 24 Diphosphate  (cytosol)
   Genes: SMU95_RS04460
   MetaNetX MNXR28773

44. Anteisopentadecanoyl-lipoteichoic acid synthesis n=24 unlinked D-alanine substituted
   Anteisopentadecanoyllipoteichoic acid (n=24), linked, unsubstituted + 24 D-alanine + 24 ATP => Anteisopentadecanoyllipoteichoic acid (n=24), linked, D-alanine substituted + 24 AMP + 24 H2O + 24 Diphosphate  (cytosol)
   Genes: SMU95_RS04460
   MetaNetX MNXR80543

45. Isotetradecanoyl-lipoteichoic acid synthesis n=24 unlinked D-alanine substituted
   24 D-alanine + 24 ATP + Isotetradecanoyllipoteichoic acid (n=24), linked, unsubstituted => 24 AMP + 24 H2O + Isotetradecanoyllipoteichoic acid (n=24), linked, D-alanine substituted + 24 Diphosphate  (cytosol)
   Genes: SMU95_RS04460
   MetaNetX MNXR28778

46. Isopentadecanoyl-lipoteichoic acid synthesis n=24 unlinked D-alanine substituted
   24 D-alanine + 24 ATP + Isopentadecanoyllipoteichoic acid (n=24), linked, unsubstituted => 24 AMP + 24 H2O + Isopentadecanoyllipoteichoic acid (n=24), linked, D-alanine substituted + 24 Diphosphate  (cytosol)
   Genes: SMU95_RS04460
   MetaNetX MNXR28779

47. Isohexadecanoyl-lipoteichoic acid synthesis n=24 unlinked D-alanine substituted
   24 D-alanine + 24 ATP + Isohexadecanoyllipoteichoic acid (n=24), linked, unsubstituted => 24 AMP + 24 H2O + Isohexadecanoyllipoteichoic acid (n=24), linked, D-alanine substituted + 24 Diphosphate  (cytosol)
   Genes: SMU95_RS04460
   MetaNetX MNXR28781

48. myristoyl-lipoteichoic acid synthesis (n=24), linked, N-acetylglucosamine substituted, EC 2.7.8.-
   Myristoyllipoteichoic acid (n=24), linked, unsubstituted + 24 UDP-N-acetyl-alpha-D-glucosamine(2-) <=> 24 H+ + Myristoyllipoteichoic acid (n=24), linked, N-acetyl-D-glucosamine + 24 UDP  (cytosol)
   Genes: SMU95_RS00505
   MetaNetX MNXR67455

49. palmitoyl-lipoteichoic acid synthesis (n=24), linked, N-acetylglucosamine substituted, EC 2.7.8.-
   Palmitoyllipoteichoic acid (n=24), linked, unsubstituted + 24 UDP-N-acetyl-alpha-D-glucosamine(2-) <=> 24 H+ + Palmitoyllipoteichoic acid (n=24), linked, N-acetyl-D-glucosamine + 24 UDP  (cytosol)
   Genes: SMU95_RS00505
   MetaNetX MNXR67454

50. anteisopentadecanoyl-lipoteichoic acid synthesis (n=24), linked, N-acetylglucosamine substituted, EC 2.7.8.-
   Anteisopentadecanoyllipoteichoic acid (n=24), linked, unsubstituted + 24 UDP-N-acetyl-alpha-D-glucosamine(2-) <=> Anteisopentadecanoyllipoteichoic acid (n=24), linked, N-acetyl-D-glucosamine + 24 H+ + 24 UDP  (cytosol)
   Genes: SMU95_RS00505
   MetaNetX MNXR67461

51. isotetradecanoyl-lipoteichoic acid synthesis (n=24), linked, N-acetylglucosamine substituted, EC 2.7.8.-
   Isotetradecanoyllipoteichoic acid (n=24), linked, unsubstituted + 24 UDP-N-acetyl-alpha-D-glucosamine(2-) <=> 24 H+ + Isotetradecanoyllipoteichoic acid (n=24), linked, N-acetyl-D-glucosamine + 24 UDP  (cytosol)
   Genes: SMU95_RS00505
   MetaNetX MNXR67459

52. isopentadecanoyl-lipoteichoic acid synthesis (n=24), linked, N-acetylglucosamine substituted, EC 2.7.8.-
   Isopentadecanoyllipoteichoic acid (n=24), linked, unsubstituted + 24 UDP-N-acetyl-alpha-D-glucosamine(2-) <=> 24 H+ + Isopentadecanoyllipoteichoic acid (n=24), linked, N-acetyl-D-glucosamine + 24 UDP  (cytosol)
   Genes: SMU95_RS00505
   MetaNetX MNXR67460

53. isohexadecanoyl-lipoteichoic acid synthesis (n=24), linked, N-acetylglucosamine substituted, EC 2.7.8.-
   Isohexadecanoyllipoteichoic acid (n=24), linked, unsubstituted + 24 UDP-N-acetyl-alpha-D-glucosamine(2-) <=> 24 H+ + Isohexadecanoyllipoteichoic acid (n=24), linked, N-acetyl-D-glucosamine + 24 UDP  (cytosol)
   Genes: SMU95_RS00505
   MetaNetX MNXR67462

54. UDP-N-acetylenolpyruvoylglucosamine reductase, EC 1.1.1.158
   H+ + NADPH + UDP-N-acetyl-3-O-(1-carboxyvinyl)-D-glucosamine => NADP+ + UDP-N-acetylmuramate  (cytosol)
   Genes: murB or SMU95_RS07470
   MetaNetX MNXR55988

55. UDP-N-acetylmuramoyl-L-alanine synthetase, EC 6.3.2.8
   L-alanine + ATP + UDP-N-acetylmuramate => ADP + H+ + phosphate + UDP-N-acetylmuramoyl-L-alanine  (cytosol)
   Genes: SMU95_RS04655
   MetaNetX MNXR55986

56. UDP-N-acetylmuramoyl-L-alanyl-D-glutamate synthetase, EC 6.3.2.9
   ATP + D-Glutamate + UDP-N-acetylmuramoyl-L-alanine => ADP + H+ + phosphate + UDP-N-acetylmuramoyl-L-alanyl-D-glutamate  (cytosol)
   Genes: SMU95_RS03105 or WP_002277622.1
   MetaNetX MNXR5205

57. UDP-N-acetylmuramoyl-L-alanyl-D-glutamate:L-lysine ligase
   ATP + L-lysine + UDP-N-acetylmuramoyl-L-alanyl-D-glutamate <=> ADP + H+ + phosphate + UDP-N-acetylmuramoyl-L-alanyl-alpha-D-glutamyl-L-lysine  (cytosol)
   Genes: I6L88_RS07430 or SMU95_RS05145

58. UDP-N-acetylmuramoyl-L-alanyl-D-glutamyl-meso-2,6-diaminopimelate synthetase, EC 6.3.2.13
   meso-2,6-Diaminoheptanedioate + ATP + UDP-N-acetylmuramoyl-L-alanyl-D-glutamate => ADP + H+ + phosphate + UDP-N-acetylmuramoyl-L-alanyl-D-gamma-glutamyl-meso-2,6-diaminopimelate  (cytosol)
   Genes: WP_002277733.1
   MetaNetX MNXR5186

59. UDP-N-acetylmuramoyl-L-alanyl-D-glutamyl-meso-2,6-diaminopimeloyl-D-alanyl-D-alanine synthetase, EC 6.3.2.15
   D-Alanyl-D-alanine + ATP + UDP-N-acetylmuramoyl-L-alanyl-D-gamma-glutamyl-meso-2,6-diaminopimelate => ADP + H+ + phosphate + UDP-N-acetylmuramoyl-L-alanyl-D-glutamyl-meso-2,6-diaminopimeloyl-D-alanyl-D-alanine  (cytosol)
   MetaNetX MNXR5251

60. Undecaprenyl diphosphate synthase, EC 2.5.1.31
   Farnesyl diphosphate + 8 Isopentenyl diphosphate => 8 Diphosphate + Undecaprenyl diphosphate  (cytosol)
   Genes: SMU95_RS09240
   MetaNetX MNXR55990

61. URFGTT, EC 2.1.1.-
   2-Octaprenyl-6-methoxy-1,4-benzoquinone + S-Adenosyl-L-methionine => 2-Octaprenyl-3-methyl-6-methoxy-1,4-benzoquinone + S-Adenosyl-L-homocysteine + H+  (cytosol)
   Genes: 857110.3.1540_13.peg
   MetaNetX MNXR56039

Genes: SMU95_RS00505, SMU95_RS04470, SMU95_RS04475, dltC, SMU95_RS04465, SMU95_RS04460, I6L88_RS07430, SMU95_RS05145, SMU95_RS02925, WP_002277953.1, WP_002277770.1, SMU95_RS07855, 857110.3.1756_5_4.peg, SMU95_RS05365, WP_002268210.1, SMU95_RS08640, SMU95_RS06405, SMU95_RS03490, SMU95_RS08875, SMU95_RS04105, 857110.3.471_3.peg, SMU95_RS06860, WP_002283091.1, WP_002277733.1, WP_002266313.1, SMU95_RS03100, SMU95_RS03105, WP_002277622.1, SMU95_RS04655, murB, SMU95_RS07470, WP_002285870.1, SMU95_RS00515, SMU95_RS09240, 857110.3.1540_13.peg